1261069.4 (emmamglass/Gardnerella_Pangenome): Methane metabolism
Organism: Gardnerella vaginalis JCP8481A
3 reactions and 3 genes.
The model file names no subsystems; reactions are grouped by the subsystem or pathway that their identifiers have in BiGG, VMH, KEGG or MetaCyc, so a group may be only a fragment of its pathway.
Gene identifiers with a prefix, such as gva:HMPREF0424_0114, appear to be sequence matches in KEGG and can belong to other species.

reaction | equation | compartment | EC | gene rule | PMID
rxn31335_c: Fructose-Bisphosphate Aldolase, Putative | Glycerone-phosphate + Glyceraldehyde3-phosphate <=> D-fructose-1,6-bisphosphate | cytosol | 4.1.2.13 | gva:HMPREF0424_0114 | -
rxn33380_c: carbon-monoxide,water:ferredoxin oxidoreductase | CO2 + 3 H+ + Reducedferredoxin <=> CO + H2O + Oxidizedferredoxin | cytosol | 1.2.7.4 | cthm:CFE_0172 | -
rxn15964_c: 5,10-methylenetetrahydromethanopterin:glycine hydroxymethyltransferase | H4MPT + L-Serine <=> 5,10-Methylenetetrahydromethanopterin + H2O + Glycine | cytosol | 2.1.2.-, 2.1.2.1 | emt:CPZ25_004365 | -

Genes: gva:HMPREF0424_0114, cthm:CFE_0172, emt:CPZ25_004365